Coproplasma_avistercoris_corn_gapFilled_adapted (ParkinsonLab/Chicken_microbiome): NAD salvage pathway II (PNC IV cycle)
Organism: an organism or community that the file does not name
6 reactions and 2 genes.

1. NAD+ phosphohydrolase, EC 3.6.1.23, 3.6.1.9, 3.6.1.19
   H2O + NAD => 2 H+ + AMP + Nicotinamide ribonucleotide  (cytosol)
   Genes: k141_352_2674_1334
   KEGG R00103; MetaNetX MNXR101861

2. ATP:nicotinamide-nucleotide adenylyltransferase, EC 2.7.7.18
   ATP + Nicotinamide ribonucleotide <=> NAD + PPi  (cytosol)
   KEGG R00137; MetaNetX MNXR95841

3. deamido-NAD+:ammonia ligase (AMP-forming), EC 6.3.5.1
   ATP + NH3 + Deamido-NAD => 2 H+ + NAD + AMP + PPi  (cytosol)
   Genes: k141_533_8040_6124
   KEGG R00189; MetaNetX MNXR101897

4. Deamido-NAD+:L-glutamine amido-ligase (AMP-forming), EC 6.3.5.1
   H2O + ATP + L-Glutamine + Deamido-NAD => 2 H+ + NAD + AMP + L-Glutamate + PPi  (cytosol)
   Genes: k141_533_8040_6124
   KEGG R00257; MetaNetX MNXR97678

5. Deamino-NAD+ nucleotidohydrolase, EC 3.6.1.23, 3.6.1.9, 3.6.1.19
   H2O + Deamido-NAD => 2 H+ + AMP + Nicotinate ribonucleotide  (cytosol)
   Genes: k141_352_2674_1334
   KEGG R03004; MetaNetX MNXR97624

6. ATP:nicotinamide-nucleotide adenylyltransferase, EC 2.7.7.18
   ATP + Nicotinate ribonucleotide <=> PPi + Deamido-NAD  (cytosol)
   KEGG R03005; MetaNetX MNXR101978

Genes: k141_352_2674_1334, k141_533_8040_6124